EMBL GEMs Curtobacterium flaccumfaciens UCD AKU, a genome-scale metabolic model of Curtobacterium flaccumfaciens UCD AKU: subsystems with one or two reactions
The model file names no subsystems; reactions are grouped by the subsystem or pathway that their identifiers have in BiGG, VMH, KEGG or MetaCyc, so a group may be only a fragment of its pathway.

- H+ [periplasm] + 3 Hydroxyphenylacetic acid [periplasm] => H+ [cytosol] + 3 Hydroxyphenylacetic acid [cytosol]. HPA permease, encoded by WP_017885797.1 or WP_017887097.1.
- H+ + Nicotinamide adenine dinucleotide - reduced + O2 + 3 Hydroxyphenylacetic acid => H2O + Nicotinamide adenine dinucleotide + 3-4-Dihydroxyphenylacetate in the cytosol. HPA monooxygenase (EC 1.14.14.9), no gene assigned.
Subsystem: Aromatic Acid Breakdown

- Coenzyme A + 3-Oxoadipyl-CoA => Acetyl-CoA + Succinyl-CoA in the cytosol. 3-oxoadipyl-CoA thiolase (EC 2.3.1.174), encoded by WP_081612195.1.
Subsystem: Benzoate degradation

- 4-Aminobutanal + H2O + Nicotinamide adenine dinucleotide phosphate => 4-Aminobutanoate + 2 H+ + Nicotinamide adenine dinucleotide phosphate - reduced in the cytosol. 4-Aminobutyraldehyde:NAD+ oxidoreductase (EC 1.2.1.3), encoded by WP_017887212.1.
Subsystem: Urea cycle and metabolism of amino groups

- N-Acetyl-D-glucosamine 6-phosphate <=> N-Acetyl-D-glucosamine 1-phosphate in the cytosol. Phosphoacetylglucosamine mutase (EC 5.4.2.3), encoded by WP_017885498.1.
Subsystem: Aminosugars metabolism

- Acyl carrier protein + H2O => Apoprotein + H+ + Pantetheine 4'-phosphate in the cytosol. [acyl-carrier-protein] phosphodiesterase (EC 3.1.4.14), encoded by WP_017886558.1.
Subsystem: Vitamins & Cofactor Biosynthesis

- ATP + Coenzyme A + Propionate (n-C3:0) => AMP + Propanoyl-CoA + Diphosphate in the cytosol. Acetyl-CoA synthase (propionate) (EC 6.2.1.17), encoded by WP_017886824.1 or WP_017888701.1 or WP_051067352.1.
- Coenzyme A + Nicotinamide adenine dinucleotide + (S)-Methylmalonate semialdehyde => CO2 + Nicotinamide adenine dinucleotide - reduced + Propanoyl-CoA in the cytosol. (S)-Methylmalonate semialdehyde:NAD+ oxidoreductase (CoA-propanoylating) (EC 1.2.1.27), encoded by WP_017887106.1.
Subsystem: Propanoate metabolism

- Acetyl phosphate + H2O => Acetate + H+ + Phosphate in the cytosol. Acylphosphatase (2) (EC 3.6.1.7), encoded by WP_031260459.1.
Subsystem: Pyruvate Met

- 5-amino-1-(5-phospho-D-ribosyl)imidazole + CO2 <=> 5-amino-1-(5-phospho-D-ribosyl)imidazole-4-carboxylate + H+ in the cytosol. Phosphoribosylaminoimidazole carboxylase (EC 4.1.1.21), encoded by WP_017888772.1 and WP_081612388.1.
Subsystem: IMP Biosynthesis

- 2-Demethylmenaquinone 8 + S-Adenosyl-L-methionine + H+ => S-Adenosyl-L-homocysteine + Menaquinol 8 in the cytosol. S-adenosylmethione:2-demthylmenaquinone methyltransferase (menaquinone 8), encoded by NY057_RS12835.
Subsystem: Ubiquinone Biosynthesis

- ATP [cytosol] + H2O [cytosol] + L-Arginine [extracellular space] => ADP [cytosol] + L-Arginine [cytosol] + H+ [cytosol] + Phosphate [cytosol]. L-arginine transport via ABC system (EC 3.6.3.21), encoded by WP_017888000.1 and WP_017888001.1 and WP_017888002.1.
Subsystem: ATP-driven transport

- Betaine aldehyde + H2O + Nicotinamide adenine dinucleotide => Glycine betaine + 2 H+ + Nicotinamide adenine dinucleotide - reduced in the cytosol. Betaine-aldehyde dehydrogenase (EC 1.2.1.8), encoded by WP_017887386.1.
- Glycine + H+ + Lipoylprotein => CO2 + S Aminomethyldihydrolipoylprotein in the cytosol. Glycine-cleavage complex (EC 1.4.4.2), encoded by WP_017887078.1.
Subsystem: Glycine, serine and threonine metabolism

- 2 H2O + Cellulose (n=6 repeating units) => 3 Cellobiose in the cytosol. Celluase, no gene assigned.
Subsystem: Cellulose Metabolism

- Choline + Nicotinamide adenine dinucleotide => Betaine aldehyde + H+ + Nicotinamide adenine dinucleotide - reduced in the cytosol. Choline dehydrogenase (EC 1.1.1.1), no gene assigned.
Subsystem: Other Amino Acid Metabolism

- 2 H+ [cytosol] + 0.5 O2 [cytosol] + Menaquinol 7 [cytosol] => H2O [cytosol] + 2 H+ [extracellular space] + Menaquinone 7 [cytosol]. Menaquinol oxidase  71 protons, no gene assigned.
- H+ + Nicotinamide adenine dinucleotide - reduced + Menaquinone 7 => Nicotinamide adenine dinucleotide + Menaquinol 7 in the cytosol. NADH dehydrogenase  Menaquinone 7  no proton, encoded by WP_017886975.1 or WP_017887302.1.
Subsystem: Membrane bioenergetics

- 2-Dehydro-3-deoxy-D-gluconate [extracellular space] + H+ [extracellular space] <=> 2-Dehydro-3-deoxy-D-gluconate [cytosol] + H+ [cytosol]. 2-dehydro-3-deoxy-D-gluconate transport via proton symport, reversible, no gene assigned.
- H+ [extracellular space] + D-Sorbitol [extracellular space] => H+ [cytosol] + D-Sorbitol [cytosol]. D sorbitol transport in via proton symport, no gene assigned.
Subsystem: Secondary transporters

- Dihydroneopterin => Glycolaldehyde + 2 Amino 4 hydroxy 6 hydroxymethyl 7 8 dihydropteridine in the cytosol. Dihydroneopterin aldolase, no gene assigned.
- Chorismate + Ammonium => 4-amino-4-deoxychorismate + H2O in the cytosol. PABB (EC 2.6.1.85), no gene assigned.
Subsystem: Folate biosynthesis

- (S)-Dihydroorotate + Menaquinone 6 <=> Orotate + Menaquinol 6 in the cytosol. DHORD3 (EC 1.3.3.1), encoded by WP_017886639.1.
Subsystem: UTP/CTP de novo Synthesis

- GTP + 3 H2O => Formate + 2 H+ + Diphosphate + 2 5 Diamino 6 hydroxy 4 5 phosphoribosylamino pyrimidine in the cytosol. GTP cyclohydrolase II, encoded by WP_017888720.1.
- H+ + H2O + 2 5 Diamino 6 hydroxy 4 5 phosphoribosylamino pyrimidine => 5-Amino-6-(5'-phosphoribosylamino)uracil + Ammonium in the cytosol. Diaminohydroxyphosphoribosylaminopyrimidine deaminase, encoded by WP_081612386.1.
Subsystem: Riboflavin metabolism

- H2O + 2-Methylprop-2-enoyl-CoA => (S)-3-Hydroxyisobutyryl-CoA in the cytosol. 3-hydroxyacyl-CoA dehydratase (3-hydroxyisobutyryl-CoA) (mitochondria) (EC 4.2.1.17), no gene assigned.
Subsystem: Valine, leucine and isoleucine degradation

- D-Fructose 1-phosphate <=> Dihydroxyacetone phosphate + D-Glyceraldehyde in the cytosol. D Fructose 1 phosphate D glyceraldehyde 3 phosphate lyase (EC 4.1.2.13), encoded by WP_040419929.1.
- Nicotinamide adenine dinucleotide + D-Sorbitol => D-Fructose + H+ + Nicotinamide adenine dinucleotide - reduced in the cytosol. D sorbitol dehydrogenase  D fructose producing (EC 1.1.1.15), encoded by WP_017886779.1.
Subsystem: Fructose and mannose metabolism

- H+ + Nicotinamide adenine dinucleotide phosphate + 2 Reduced ferredoxin <=> Nicotinamide adenine dinucleotide phosphate - reduced + 2 Oxidized ferredoxin in the cytosol. Ferredoxin---NADP+ reductase (EC 1.18.1.2), no gene assigned.
Subsystem: Photosynthesis

- 5,6,7,8-Tetrahydrofolate + S Aminomethyldihydrolipoylprotein => 5,10-Methylenetetrahydrofolate + Ammonium + Dihydrolipolprotein in the cytosol. Glycine cleavage complex (EC 2.1.2.10), encoded by WP_031259689.1.
Subsystem: One carbon pool by folate

- 3 H2O + Beta-1,3/1,4-glucan (Barley, n=4, Glc beta1->3,4 Glc) => 4 D-Glucose in the cytosol. Glucan hydrolysis by beta-1,4- and beta-1,3 glucosidase, encoded by WP_017886909.1 or WP_081612170.1 or WP_081612255.1.
- 5 H2O + Beta-1,3/1,4-glucan (Barley, n=6, Glc beta1->3,4 Glc) => 6 D-Glucose in the cytosol. Glucan hydrolysis by beta-1,4- and beta-1,3 glucosidase, encoded by WP_017886909.1 or WP_081612170.1 or WP_081612255.1.
Subsystem: Glucan Metabolism

- 2 Reduced glutathione + Hydrogen peroxide => Oxidized glutathione + 2 H2O in the cytosol. Glutathione peridoxase (EC 1.11.1.9), encoded by WP_017885496.1.
Subsystem: Glutathione metabolism

- H+ [extracellular space] + Isocitrate [extracellular space] <=> H+ [cytosol] + Isocitrate [cytosol]. Isocitrate transport inout via proton symport, encoded by WP_017886869.1.
Subsystem: ICIT transport

- Acetyl-CoA + 17 H+ + 6 Malonyl-CoA + 12 Nicotinamide adenine dinucleotide phosphate - reduced => 6 CO2 + 7 Coenzyme A + 5 H2O + 12 Nicotinamide adenine dinucleotide phosphate + Tetradecanoate (n-C14:0) in the cytosol. B-ketoacyl synthetase (n-C14:0) (EC 2.3.1.41), encoded by WP_017886709.1 and NY057_RS14925.
Subsystem: Lipids

- Acetyl-CoA + 20 H+ + 7 Malonyl-CoA + 14 Nicotinamide adenine dinucleotide phosphate - reduced => 7 CO2 + 8 Coenzyme A + 6 H2O + Hexadecanoate (n-C16:0) + 14 Nicotinamide adenine dinucleotide phosphate in the cytosol. B-ketoacyl synthetase (palmitate, n-C16:0) (EC 2.3.1.85), encoded by WP_017886709.1 and NY057_RS14925.
Subsystem: Fatty acid elongation

- Potassium [cytosol] + H+ [extracellular space] => H+ [cytosol] + Potassium [extracellular space]. Potassium transport out via proton antiport, encoded by WP_017887552.1 or WP_017887553.1 or WP_017887554.1.
Subsystem: Channel-type facilitator

- H2O + Laminaribiose => 2 D-Glucose in the cytosol. Laminaribiase, encoded by WP_017886909.1 or WP_081612255.1.
- 14 H2O + Laminarin (n=30 repeat units, beta -1,3 glc) => 15 Laminaribiose in the extracellular space. Laminarinase (extracellular), encoded by WP_081612170.1.
Subsystem: Laminarine Metabolism

- Coenzyme A + Nicotinamide adenine dinucleotide + Propanal <=> H+ + Nicotinamide adenine dinucleotide - reduced + Propanoyl-CoA in the cytosol. Methylmalonate-semialdehyde dehydrogenase (propanol) (EC 1.2.1.87), no gene assigned.
Subsystem: 1 2 Propanediol Catabolism

- Coenzyme A + Malonate semialdehyde + Nicotinamide adenine dinucleotide => Acetyl-CoA + CO2 + Nicotinamide adenine dinucleotide - reduced in the cytosol. Methylmalonate-semialdehyde dehydrogenase (malonic semialdehyde) (EC 1.2.1.27), encoded by WP_017887106.1.
Subsystem: Inositol Metabolism

- Maltoheptaose => Maltooligosyltrehalose in the cytosol. MOTS, encoded by WP_017886065.1.
- H2O + Maltooligosyltrehalose => Maltopentaose + Trehalose in the cytosol. MOTH, encoded by WP_017886066.1.
Subsystem: Sugar Metabolism

- H+ + Nicotinate + 5-Phospho-alpha-D-ribose 1-diphosphate => Nicotinate D-ribonucleotide + Diphosphate in the cytosol. NAPRTase (EC 2.4.2.11), encoded by WP_051067383.1.
Subsystem: Nicotinate and nicotinamide metabolism

- ATP + IDP => ADP + ITP in the cytosol. Nucleoside diphosphate kinase  ATPIDP (EC 2.7.4.6), encoded by ndk.
Subsystem: Purine metabolism

- H+ + Nicotinamide + 5-Phospho-alpha-D-ribose 1-diphosphate => NMN + Diphosphate in the cytosol. NMN synthetase (EC 2.4.2.12), encoded by WP_017885455.1.
Subsystem: NAD Metabolism

- ATP + H2O => ADP + H+ + Phosphate in the cytosol. Nucleoside-triphosphatase (ATP) (EC 3.6.4.9), encoded by WP_017886379.1 or WP_017887685.1 or WP_017888202.1.
- ATP + H2O => ADP + H+ + Phosphate in the cytosol. ATP maintenance requirement (EC 3.6.1.15, 3.6.1.3, 3.6.1.5), spontaneous (no gene).
Subsystem: Biomass and maintenance functions

- H+ + Oxalate => CO2 + Formate in the cytosol. Oxalate decarboxylase (EC 4.1.1.2), no gene assigned.
Subsystem: Photorespiration/Glyoxylate Degredation

- H+ + Pyruvate + Lipoamide => CO2 + S-Acetyldihydrolipoamide in the cytosol. Pyruvate dehydrogenase (lipoamide) (EC 1.2.4.1), encoded by WP_017886472.1 and WP_017886473.1.
- Coenzyme A + S-Acetyldihydrolipoamide <=> Acetyl-CoA + Dihydrolipoamide in the cytosol. Pyruvate dehydrogenase (dihydrolipoamide) reversible (EC 2.3.1.12), encoded by WP_017886471.1.
Subsystem: Gluconeogenesis

- ATP + Diphosphate => ADP + Inorganic triphosphate in the cytosol. Polyphosphate kinase, encoded by WP_017888089.1 or WP_081612227.1.
- ATP + Phosphate => ADP + Diphosphate in the cytosol. Polyphosphate kinase, encoded by WP_081612227.1.
Subsystem: Respiration

- D-4'-Phosphopantothenate + ATP + L-Cysteine => N-((R)-4-Phosphopantothenoyl)-L-cysteine + AMP + H+ + Diphosphate in the cytosol. 4'-Phosphopantothenate:L-cysteine ligase (EC 6.3.2.5), encoded by WP_031260447.1.
Subsystem: CoA Biosynthesis

- O2 + Pyridoxine => Hydrogen peroxide + Pyridoxal in the cytosol. Pyridoxine oxidase (EC 1.4.3.5), encoded by WP_017885457.1.
Subsystem: Vitamin B6 metabolism

- 2 Hydrogen peroxide + Pyridoxamine => 2 H2O + Ammonium + 0.5 O2 + Pyridoxal in the cytosol. Pyridoxal oxidase (EC 1.4.3.5), encoded by WP_017885457.1.
Subsystem: Pyridoxine Metabolism

- H2O + Raffinose => D-Fructose + Melibiose in the cytosol. Raffinose hydrolyzing enzyme (EC 3.2.1.26), encoded by WP_017887446.1.
Subsystem: Raffinose Metabolism

- H2O + Raffinose => D-Fructose + Melibiose in the periplasm. Raffinose hydrolase (EC 3.2.1.26), encoded by WP_017887446.1.
Subsystem: Alternate Carbon source

- H+ [extracellular space] + Ribitol [extracellular space] => H+ [cytosol] + Ribitol [cytosol]. Ribitol transport in via proton symporter, encoded by WP_017888453.1.
- Nicotinamide adenine dinucleotide + Ribitol <=> H+ + Nicotinamide adenine dinucleotide - reduced + D-Ribulose in the cytosol. Ribitol dehydrogenase (EC 1.1.1.56), encoded by WP_017886952.1.
Subsystem: Pentose and glucuronate interconversions

- Isochorismate + Succinic semialdehyde => 2-Succinyl-6-hydroxy-2,4-cyclohexadiene-1-carboxylate + Pyruvate in the cytosol. SHCHCS, encoded by WP_031260494.1.
Subsystem: Cofactor Metabolism

- D-Fructose 6-phosphate + UDPglucose => H+ + Sucrose 6-phosphate + UDP in the cytosol. Sucrose phosphate synthase (EC 2.4.1.14), no gene assigned.
Subsystem: Glycogen and sucrose metabolism

- H+ + Nicotinamide adenine dinucleotide phosphate - reduced + Succinyl-CoA <=> Coenzyme A + Nicotinamide adenine dinucleotide phosphate + Succinic semialdehyde in the cytosol. Succinyl-coA reductase (NADPH) (EC 1.2.1.76), encoded by WP_017888716.1.
Subsystem: Oxidoreduction of electron transfer metabolites

- 4 H+ + 3 Nicotinamide adenine dinucleotide phosphate - reduced + Sulfite => 3 H2O + Hydrogen sulfide + 3 Nicotinamide adenine dinucleotide phosphate in the cytosol. Sulfite reductase  NADPH2 (EC 1.8.1.2), encoded by WP_017885433.1.
Subsystem: Phosphate and sulfur

- Hydrogen peroxide + Reduced thioredoxin => 2 H2O + Oxidized thioredoxin in the cytosol. Hydrogen peroxide reductase (thioredoxin) (EC 1.11.1.16), encoded by WP_017885496.1 or (trxA and WP_017888822.1) or (WP_017888232.1 and WP_017888822.1).
Subsystem: Cofactor and Prosthetic Group Metabolism

- H2O + Thiamin => 4-Amino-5-hydroxymethyl-2-methylpyrimidine + 4-Methyl-5-(2-hydroxyethyl)-thiazole + H+ in the cytosol. Thiaminase (EC 3.5.99.2), no gene assigned.
Subsystem: Thiamine metabolism

- 2-Oxoglutarate + L-Tryptophan <=> L-Glutamate + Indolepyruvate in the cytosol. Tryptophan transaminase (EC 2.6.1.27), encoded by WP_017885780.1 or WP_017886663.1 or WP_017887827.1.
Subsystem: Tryptophan metabolism

- H2O + UDP-N-acetyl-D-glucosamine => N-Acetyl-D-mannosamine + H+ + UDP in the cytosol. UDP-N-acetyl-D-glucosamine 2-epimerase (Hydrolysis) (EC 5.1.3.7), encoded by WP_017887643.1.
Subsystem: Aminosugar metabolism